L_lactis_310 (DriesClose/Validation-PaRMMoSaHN): NAD de novo biosynthesis I (from aspartate)
Organism: an organism or community that the file does not name
3 reactions and 2 genes.

1. ATP:nicotinamide-nucleotide adenylyltransferase, EC 2.7.7.18
   ATP + Nicotinamide ribonucleotide <-> PPi + NAD  (cytosol)
   Genes: MAHDIM_06300
   KEGG R00137; MetaNetX MNXR95841

2. ATP:nicotinamide-nucleotide adenylyltransferase, EC 2.7.7.18
   ATP + Nicotinate ribonucleotide <-> PPi + Deamido-NAD  (cytosol)
   Genes: MAHDIM_06300
   KEGG R03005; MetaNetX MNXR101978

3. deamido-NAD+:ammonia ligase (AMP-forming), EC 6.3.1.5
   ATP + NH3 + Deamido-NAD -> PPi + 2 H+ + NAD + AMP  (cytosol)
   Genes: MAHDIM_06320
   KEGG R00189; MetaNetX MNXR101897